modelKMX_Inulinase (edkerk/pcSecYeastSpecies): Transport (part 35 of 111)
Organism: an organism or community that the file does not name
21474 reactions and 269 genes.
The model file names no subsystems; reactions are grouped by the subsystem or pathway that their identifiers have in BiGG, VMH, KEGG or MetaCyc, so a group may be only a fragment of its pathway.

4428. KLMA_70289_ERNG_FLIII_NG_Rot2p_complex ER Glycan trimming III (KLMA_70289_ERNG_FLIII_NG_sec_Rot2p_complex)
   3 H2O[endoplasmic reticulum] + KLMA_70289_G1M9 [endoplasmic reticulum] -> 3 D-glucose[endoplasmic reticulum] + KLMA_70289_M9 [endoplasmic reticulum]

4429. KLMA_70289_ERNG_FLIV_NG_Mns1p_complex ER demanosylation I (KLMA_70289_ERNG_FLIV_NG_sec_Mns1p_complex)
   3 H2O[endoplasmic reticulum] + KLMA_70289_M9 [endoplasmic reticulum] -> 3 D-mannose [endoplasmic reticulum] + KLMA_70289_M8 [endoplasmic reticulum]

4430. KLMA_70289_M8_COPII_TransM_ERGL1B_sec_Sec12p_Sar1p_Sec23p_Sec24p_Bet1p_Bos1p_complex Pre budding complex forming for soluble proteins (KLMA_70289_COPII_TransM_ERGL1B_sec_Sec12p_Sar1p_Sec23p_Sec24p_Bet1p_Bos1p_complex)
   H2O[endoplasmic reticulum] + GTP [endoplasmic reticulum] + KLMA_70289_M8 [endoplasmic reticulum] -> H+[endoplasmic reticulum] + GDP [endoplasmic reticulum] + phosphate [endoplasmic reticulum] + KLMA_70289_M8_COP_coated [endoplasmic reticulum]

4431. KLMA_70289_M8_COPII_common_ERGLA_Sec12p_Sar1p_Sec23p_Sec24p_Erv29p COPII formation (KLMA_70289_COPII_ERGL_sec_Sec13p_Sec31p_Sec16p_Sed4p_Sec5p_Sec17p_complex)
   KLMA_70289_M8_COP_coated [endoplasmic reticulum] -> KLMA 70289 M8 COP coated [cytoplasm]

4432. KLMA_70289_M8_COPII_common_ERGLA_Ypt1p_Uso1p_bug1p_Bet3p_Bet5p_Trs20p_Trs23p_Trs31p_Trs33p COPII fusion (KLMA_70289_COPII_ERGL_sec_Ypt1p_Uso1p_bug1p_Bet3p_Bet5p_Trs20p_Trs23p_Trs31p_Trs33p_complex)
   H2O [cytoplasm] + GTP [cytoplasm] + KLMA 70289 M8 COP coated [cytoplasm] -> H+ [cytoplasm] + phosphate [cytoplasm] + GDP [cytoplasm] + KLMA 70289 M8[Golgi] [Golgi]

4433. KLMA 70289 M9 ERAD misfold sec Kar2p complex (KLMA_70289_misfold_ERAD_sec_Kar2p_complex)
   11 H2O[endoplasmic reticulum] + 11 ATP [endoplasmic reticulum] + KLMA_70289_M9 [endoplasmic reticulum] -> 11 H+[endoplasmic reticulum] + 11 phosphate [endoplasmic reticulum] + 11 ADP [endoplasmic reticulum] + KLMA_70289_M9_misf [endoplasmic reticulum]

4434. KLMA_70289_M9_ER demanosylation_s_ERAD3A_sec_Mns1p_complex (KLMA_70289_ERAD3A_sec_Mns1p_complex)
   3 H2O[endoplasmic reticulum] + KLMA_70289_M9_misf_G1 [endoplasmic reticulum] -> 3 D-mannose [endoplasmic reticulum] + KLMA_70289_M9_misf_G2 [endoplasmic reticulum]

4435. KLMA_70289_M9_ERNG_FL_NG_Htm1p_Pdi1P complex ER demanosylation (KLMA_70289_ERAD4A_sec_Mnl1p_Pdi1p_complex)
   3 H2O[endoplasmic reticulum] + KLMA_70289_M9_misf_G2 [endoplasmic reticulum] -> 3 D-mannose [endoplasmic reticulum] + KLMA_70289_M9_misf_G3 [endoplasmic reticulum]

4436. KLMA_50637_GPI_the luminal part of the protein is attached to a GPI anchor via a phosphoethanolaminethe luminal part of the protein is attached to a GPI anchor via a phosphoethanolamine_GPIR_complex (KLMA_50637_GPIRI_sec_GPIR_complex)
   6-O-2-O-((2-aminoethyl)phosphoryl)-alpha-D-mannosyl-(1-2)-{alpha-D-mannosyl-2-O-((2-aminoethyl)phosphoryl)-(1-2)-alpha-D-mannosyl-(1-6)-2-O-((2-aminoethyl)phosphoryl)-alpha-D-mannosyl-(1-4)-alpha-D-glucosaminyl}-O-acyl-1-phosphatidyl-1D-myo-inositol [endoplasmic reticulum] + KLMA_50637 [endoplasmic reticulum] -> H2O[endoplasmic reticulum] + KLMA_50637_GPI_G1 [endoplasmic reticulum]

4437. KLMA_50637_GPI_removes the acyl chain from the inositol_Bst1p (KLMA_50637_GPIRII_sec_Bst1p_complex)
   KLMA_50637_GPI_G1 [endoplasmic reticulum] -> palmitate [endoplasmic reticulum membrane] + KLMA_50637_GPI_G2 [endoplasmic reticulum]

4438. KLMA 70289 M9 cycle accumulation sec acc kar2p complex (KLMA_70289_cycle_accumulation_sec_acc_Kar2p_complex)
   110 H2O[endoplasmic reticulum] + 110 ATP [endoplasmic reticulum] + KLMA_70289_M9_misf2 [endoplasmic reticulum] -> 110 H+[endoplasmic reticulum] + 110 phosphate [endoplasmic reticulum] + 110 ADP [endoplasmic reticulum] + KLMA_70289_M9_misfolding_acc [endoplasmic reticulum]

4439. KLMA_70295_ERNG_FLI_NG_Cwh41p_complex ER Glycan trimming I (KLMA_70295_ERNG_FLI_NG_sec_Cwh41p_complex)
   H2O[endoplasmic reticulum] + KLMA_70295_G3M9 [endoplasmic reticulum] -> D-glucose[endoplasmic reticulum] + KLMA_70295_G2M9 [endoplasmic reticulum]

4440. KLMA_70295_ERNG_FLII_NG_Rot2p_complex ER Glycan trimming II (KLMA_70295_ERNG_FLII_NG_sec_Rot2p_complex)
   H2O[endoplasmic reticulum] + KLMA_70295_G2M9 [endoplasmic reticulum] -> D-glucose[endoplasmic reticulum] + KLMA_70295_G1M9 [endoplasmic reticulum]

4441. KLMA_70295_ERNG_FLIII_NG_Rot2p_complex ER Glycan trimming III (KLMA_70295_ERNG_FLIII_NG_sec_Rot2p_complex)
   H2O[endoplasmic reticulum] + KLMA_70295_G1M9 [endoplasmic reticulum] -> D-glucose[endoplasmic reticulum] + KLMA_70295_M9 [endoplasmic reticulum]

4442. KLMA_70295_ERNG_FLIV_NG_Mns1p_complex ER demanosylation I (KLMA_70295_ERNG_FLIV_NG_sec_Mns1p_complex)
   H2O[endoplasmic reticulum] + KLMA_70295_M9 [endoplasmic reticulum] -> D-mannose [endoplasmic reticulum] + KLMA_70295_M8 [endoplasmic reticulum]

4443. KLMA_70295_M8_COPII_TransM_ERGL1B_sec_Sec12p_Sar1p_Sec23p_Sec24p_Bet1p_Bos1p_complex Pre budding complex forming for soluble proteins (KLMA_70295_COPII_TransM_ERGL1B_sec_Sec12p_Sar1p_Sec23p_Sec24p_Bet1p_Bos1p_complex)
   H2O[endoplasmic reticulum] + GTP [endoplasmic reticulum] + KLMA_70295_M8 [endoplasmic reticulum] -> H+[endoplasmic reticulum] + GDP [endoplasmic reticulum] + phosphate [endoplasmic reticulum] + KLMA_70295_M8_COP_coated [endoplasmic reticulum]

4444. KLMA_70295_M8_COPII_common_ERGLA_Sec12p_Sar1p_Sec23p_Sec24p_Erv29p COPII formation (KLMA_70295_COPII_ERGL_sec_Sec13p_Sec31p_Sec16p_Sed4p_Sec5p_Sec17p_complex)
   KLMA_70295_M8_COP_coated [endoplasmic reticulum] -> KLMA 70295 M8 COP coated [cytoplasm]

4445. KLMA_70295_M8_COPII_common_ERGLA_Ypt1p_Uso1p_bug1p_Bet3p_Bet5p_Trs20p_Trs23p_Trs31p_Trs33p COPII fusion (KLMA_70295_COPII_ERGL_sec_Ypt1p_Uso1p_bug1p_Bet3p_Bet5p_Trs20p_Trs23p_Trs31p_Trs33p_complex)
   H2O [cytoplasm] + GTP [cytoplasm] + KLMA 70295 M8 COP coated [cytoplasm] -> H+ [cytoplasm] + phosphate [cytoplasm] + GDP [cytoplasm] + KLMA 70295 M8[Golgi] [Golgi]

4446. KLMA 70295 M9 ERAD misfold sec Kar2p complex (KLMA_70295_misfold_ERAD_sec_Kar2p_complex)
   H2O[endoplasmic reticulum] + ATP [endoplasmic reticulum] + KLMA_70295_M9 [endoplasmic reticulum] -> H+[endoplasmic reticulum] + phosphate [endoplasmic reticulum] + ADP [endoplasmic reticulum] + KLMA_70295_M9_misf [endoplasmic reticulum]

4447. KLMA_70295_M9_ER demanosylation_s_ERAD3A_sec_Mns1p_complex (KLMA_70295_ERAD3A_sec_Mns1p_complex)
   H2O[endoplasmic reticulum] + KLMA_70295_M9_misf_G1 [endoplasmic reticulum] -> D-mannose [endoplasmic reticulum] + KLMA_70295_M9_misf_G2 [endoplasmic reticulum]

4448. KLMA_70295_M9_ERNG_FL_NG_Htm1p_Pdi1P complex ER demanosylation (KLMA_70295_ERAD4A_sec_Mnl1p_Pdi1p_complex)
   H2O[endoplasmic reticulum] + KLMA_70295_M9_misf_G2 [endoplasmic reticulum] -> D-mannose [endoplasmic reticulum] + KLMA_70295_M9_misf_G3 [endoplasmic reticulum]

4449. KLMA 70295 M9 cycle accumulation sec acc kar2p complex (KLMA_70295_cycle_accumulation_sec_acc_Kar2p_complex)
   10 H2O[endoplasmic reticulum] + 10 ATP [endoplasmic reticulum] + KLMA_70295_M9_misf2 [endoplasmic reticulum] -> 10 H+[endoplasmic reticulum] + 10 phosphate [endoplasmic reticulum] + 10 ADP [endoplasmic reticulum] + KLMA_70295_M9_misfolding_acc [endoplasmic reticulum]

4450. KLMA 70301 ERAD misfold sec Kar2p complex (KLMA_70301_misfold_ERAD_sec_Kar2p_complex)
   9 H2O[endoplasmic reticulum] + 9 ATP [endoplasmic reticulum] + KLMA_70301 [endoplasmic reticulum] -> 9 H+[endoplasmic reticulum] + 9 phosphate [endoplasmic reticulum] + 9 ADP [endoplasmic reticulum] + KLMA_70301_misf [endoplasmic reticulum]

4451. KLMA 70301 cycle accumulation sec acc kar2p complex (KLMA_70301_cycle_accumulation_sec_acc_Kar2p_complex)
   90 H2O[endoplasmic reticulum] + 90 ATP [endoplasmic reticulum] + KLMA_70301_misf2 [endoplasmic reticulum] -> 90 H+[endoplasmic reticulum] + 90 phosphate [endoplasmic reticulum] + 90 ADP [endoplasmic reticulum] + KLMA_70301_misfolding_acc [endoplasmic reticulum]

4452. KLMA_70301_COPII_TransM_ERGL1B_sec_Sec12p_Sar1p_Sec23p_Sec24p_Bet1p_Bos1p_complex Pre budding complex forming for soluble proteins (KLMA_70301_COPII_TransM_ERGL1B_sec_Sec12p_Sar1p_Sec23p_Sec24p_Bet1p_Bos1p_complex)
   H2O[endoplasmic reticulum] + GTP [endoplasmic reticulum] + KLMA_70301 [endoplasmic reticulum] -> H+[endoplasmic reticulum] + GDP [endoplasmic reticulum] + phosphate [endoplasmic reticulum] + KLMA_70301_COP_coated [endoplasmic reticulum]

4453. KLMA_70301_COPII_common_ERGLA_Sec12p_Sar1p_Sec23p_Sec24p_Erv29p COPII formation (KLMA_70301_COPII_ERGL_sec_Sec13p_Sec31p_Sec16p_Sed4p_Sec5p_Sec17p_complex)
   KLMA_70301_COP_coated [endoplasmic reticulum] -> KLMA 70301 COP coated [cytoplasm]

4454. KLMA_70301_COPII_common_ERGLA_Ypt1p_Uso1p_bug1p_Bet3p_Bet5p_Trs20p_Trs23p_Trs31p_Trs33p COPII fusion (KLMA_70301_COPII_ERGL_sec_Ypt1p_Uso1p_bug1p_Bet3p_Bet5p_Trs20p_Trs23p_Trs31p_Trs33p_complex)
   H2O [cytoplasm] + GTP [cytoplasm] + KLMA 70301 COP coated [cytoplasm] -> H+ [cytoplasm] + phosphate [cytoplasm] + GDP [cytoplasm] + KLMA_70301[Golgi] [Golgi]

4455. KLMA_70313_OG_M1_ERNG_FLI_NG_Cwh41p_complex ER Glycan trimming I (KLMA_70313_ERNG_FLI_NG_sec_Cwh41p_complex)
   3 H2O[endoplasmic reticulum] + KLMA_70313_OG_M1_G3M9 [endoplasmic reticulum] -> 3 D-glucose[endoplasmic reticulum] + KLMA_70313_OG_M1_G2M9 [endoplasmic reticulum]

4456. KLMA_70313_OG_M1_ERNG_FLII_NG_Rot2p_complex ER Glycan trimming II (KLMA_70313_ERNG_FLII_NG_sec_Rot2p_complex)
   3 H2O[endoplasmic reticulum] + KLMA_70313_OG_M1_G2M9 [endoplasmic reticulum] -> 3 D-glucose[endoplasmic reticulum] + KLMA_70313_OG_M1_G1M9 [endoplasmic reticulum]

4457. KLMA_70313_OG_M1_ERNG_FLIII_NG_Rot2p_complex ER Glycan trimming III (KLMA_70313_ERNG_FLIII_NG_sec_Rot2p_complex)
   3 H2O[endoplasmic reticulum] + KLMA_70313_OG_M1_G1M9 [endoplasmic reticulum] -> 3 D-glucose[endoplasmic reticulum] + KLMA_70313_OG_M1_M9 [endoplasmic reticulum]

4458. KLMA_70313_OG_M1_ERNG_FLIV_NG_Mns1p_complex ER demanosylation I (KLMA_70313_ERNG_FLIV_NG_sec_Mns1p_complex)
   3 H2O[endoplasmic reticulum] + KLMA_70313_OG_M1_M9 [endoplasmic reticulum] -> 3 D-mannose [endoplasmic reticulum] + KLMA_70313_OG_M1_M8 [endoplasmic reticulum]

4459. KLMA_70313_OG_M1_M8_s_COPII_normal_ERGL1A_sec_Sec12p_Sar1p_Sec23p_Sec24p_Erv29p_Bet1p_Bos1p_complex Pre budding complex forming for soluble proteins (KLMA_70313_COPII_normal_ERGL1A_sec_Sec12p_Sar1p_Sec23p_Sec24p_Erv29p_Bet1p_Bos1p_complex)
   H2O[endoplasmic reticulum] + GTP [endoplasmic reticulum] + KLMA_70313_OG_M1_M8 [endoplasmic reticulum] -> H+[endoplasmic reticulum] + GDP [endoplasmic reticulum] + phosphate [endoplasmic reticulum] + KLMA_70313_OG_M1_M8_COP_coated [endoplasmic reticulum]

4460. KLMA_70313_OG_M1_M8_COPII_common_ERGLA_Sec12p_Sar1p_Sec23p_Sec24p_Erv29p COPII formation (KLMA_70313_COPII_ERGL_sec_Sec13p_Sec31p_Sec16p_Sed4p_Sec5p_Sec17p_complex)
   KLMA_70313_OG_M1_M8_COP_coated [endoplasmic reticulum] -> KLMA 70313 OG M1 M8 COP coated [cytoplasm]

4461. KLMA_70313_OG_M1_M8_COPII_common_ERGLA_Ypt1p_Uso1p_bug1p_Bet3p_Bet5p_Trs20p_Trs23p_Trs31p_Trs33p COPII fusion (KLMA_70313_COPII_ERGL_sec_Ypt1p_Uso1p_bug1p_Bet3p_Bet5p_Trs20p_Trs23p_Trs31p_Trs33p_complex)
   H2O [cytoplasm] + GTP [cytoplasm] + KLMA 70313 OG M1 M8 COP coated [cytoplasm] -> H+ [cytoplasm] + phosphate [cytoplasm] + GDP [cytoplasm] + KLMA 70313 OG M1 M8[Golgi] [Golgi]

4462. KLMA 70313 OG M1 M9 ERAD misfold sec Kar2p complex (KLMA_70313_misfold_ERAD_sec_Kar2p_complex)
   13 H2O[endoplasmic reticulum] + 13 ATP [endoplasmic reticulum] + KLMA_70313_OG_M1_M9 [endoplasmic reticulum] -> 13 H+[endoplasmic reticulum] + 13 phosphate [endoplasmic reticulum] + 13 ADP [endoplasmic reticulum] + KLMA_70313_OG_M1_M9_misf [endoplasmic reticulum]

4463. KLMA_70313_OG_M1_M9_ER demanosylation_s_ERAD3A_sec_Mns1p_complex (KLMA_70313_ERAD3A_sec_Mns1p_complex)
   3 H2O[endoplasmic reticulum] + KLMA_70313_OG_M1_M9_misf_G1 [endoplasmic reticulum] -> 3 D-mannose [endoplasmic reticulum] + KLMA_70313_OG_M1_M9_misf_G2 [endoplasmic reticulum]

4464. KLMA_70313_OG_M1_M9_ERNG_FL_NG_Htm1p_Pdi1P complex ER demanosylation (KLMA_70313_ERAD4A_sec_Mnl1p_Pdi1p_complex)
   3 H2O[endoplasmic reticulum] + KLMA_70313_OG_M1_M9_misf_G2 [endoplasmic reticulum] -> 3 D-mannose [endoplasmic reticulum] + KLMA_70313_OG_M1_M9_misf_G3 [endoplasmic reticulum]

4465. KLMA 70313 OG M1 M9 cycle accumulation sec acc kar2p complex (KLMA_70313_cycle_accumulation_sec_acc_Kar2p_complex)
   130 H2O[endoplasmic reticulum] + 130 ATP [endoplasmic reticulum] + KLMA_70313_OG_M1_M9_misf2 [endoplasmic reticulum] -> 130 H+[endoplasmic reticulum] + 130 phosphate [endoplasmic reticulum] + 130 ADP [endoplasmic reticulum] + KLMA_70313_OG_M1_M9_misfolding_acc [endoplasmic reticulum]

4466. KLMA 70354 ERAD misfold sec Kar2p complex (KLMA_70354_misfold_ERAD_sec_Kar2p_complex)
   8 H2O[endoplasmic reticulum] + 8 ATP [endoplasmic reticulum] + KLMA_70354 [endoplasmic reticulum] -> 8 H+[endoplasmic reticulum] + 8 phosphate [endoplasmic reticulum] + 8 ADP [endoplasmic reticulum] + KLMA_70354_misf [endoplasmic reticulum]

4467. KLMA 70354 cycle accumulation sec acc kar2p complex (KLMA_70354_cycle_accumulation_sec_acc_Kar2p_complex)
   80 H2O[endoplasmic reticulum] + 80 ATP [endoplasmic reticulum] + KLMA_70354_misf2 [endoplasmic reticulum] -> 80 H+[endoplasmic reticulum] + 80 phosphate [endoplasmic reticulum] + 80 ADP [endoplasmic reticulum] + KLMA_70354_misfolding_acc [endoplasmic reticulum]

4468. KLMA_70354_COPII_TransM_ERGL1B_sec_Sec12p_Sar1p_Sec23p_Sec24p_Bet1p_Bos1p_complex Pre budding complex forming for soluble proteins (KLMA_70354_COPII_TransM_ERGL1B_sec_Sec12p_Sar1p_Sec23p_Sec24p_Bet1p_Bos1p_complex)
   H2O[endoplasmic reticulum] + GTP [endoplasmic reticulum] + KLMA_70354 [endoplasmic reticulum] -> H+[endoplasmic reticulum] + GDP [endoplasmic reticulum] + phosphate [endoplasmic reticulum] + KLMA_70354_COP_coated [endoplasmic reticulum]

4469. KLMA_70354_COPII_common_ERGLA_Sec12p_Sar1p_Sec23p_Sec24p_Erv29p COPII formation (KLMA_70354_COPII_ERGL_sec_Sec13p_Sec31p_Sec16p_Sed4p_Sec5p_Sec17p_complex)
   KLMA_70354_COP_coated [endoplasmic reticulum] -> KLMA 70354 COP coated [cytoplasm]

4470. KLMA_70354_COPII_common_ERGLA_Ypt1p_Uso1p_bug1p_Bet3p_Bet5p_Trs20p_Trs23p_Trs31p_Trs33p COPII fusion (KLMA_70354_COPII_ERGL_sec_Ypt1p_Uso1p_bug1p_Bet3p_Bet5p_Trs20p_Trs23p_Trs31p_Trs33p_complex)
   H2O [cytoplasm] + GTP [cytoplasm] + KLMA 70354 COP coated [cytoplasm] -> H+ [cytoplasm] + phosphate [cytoplasm] + GDP [cytoplasm] + KLMA_70354[Golgi] [Golgi]

4471. KLMA_70377_ERNG_FLI_NG_Cwh41p_complex ER Glycan trimming I (KLMA_70377_ERNG_FLI_NG_sec_Cwh41p_complex)
   3 H2O[endoplasmic reticulum] + KLMA_70377_G3M9 [endoplasmic reticulum] -> 3 D-glucose[endoplasmic reticulum] + KLMA_70377_G2M9 [endoplasmic reticulum]

4472. KLMA_70377_ERNG_FLII_NG_Rot2p_complex ER Glycan trimming II (KLMA_70377_ERNG_FLII_NG_sec_Rot2p_complex)
   3 H2O[endoplasmic reticulum] + KLMA_70377_G2M9 [endoplasmic reticulum] -> 3 D-glucose[endoplasmic reticulum] + KLMA_70377_G1M9 [endoplasmic reticulum]

4473. KLMA_70377_ERNG_FLIII_NG_Rot2p_complex ER Glycan trimming III (KLMA_70377_ERNG_FLIII_NG_sec_Rot2p_complex)
   3 H2O[endoplasmic reticulum] + KLMA_70377_G1M9 [endoplasmic reticulum] -> 3 D-glucose[endoplasmic reticulum] + KLMA_70377_M9 [endoplasmic reticulum]

4474. KLMA_70377_ERNG_FLIV_NG_Mns1p_complex ER demanosylation I (KLMA_70377_ERNG_FLIV_NG_sec_Mns1p_complex)
   3 H2O[endoplasmic reticulum] + KLMA_70377_M9 [endoplasmic reticulum] -> 3 D-mannose [endoplasmic reticulum] + KLMA_70377_M8 [endoplasmic reticulum]

4475. KLMA_70377_M8_COPII_TransM_ERGL1B_sec_Sec12p_Sar1p_Sec23p_Sec24p_Bet1p_Bos1p_complex Pre budding complex forming for soluble proteins (KLMA_70377_COPII_TransM_ERGL1B_sec_Sec12p_Sar1p_Sec23p_Sec24p_Bet1p_Bos1p_complex)
   H2O[endoplasmic reticulum] + GTP [endoplasmic reticulum] + KLMA_70377_M8 [endoplasmic reticulum] -> H+[endoplasmic reticulum] + GDP [endoplasmic reticulum] + phosphate [endoplasmic reticulum] + KLMA_70377_M8_COP_coated [endoplasmic reticulum]

4476. KLMA_70377_M8_COPII_common_ERGLA_Sec12p_Sar1p_Sec23p_Sec24p_Erv29p COPII formation (KLMA_70377_COPII_ERGL_sec_Sec13p_Sec31p_Sec16p_Sed4p_Sec5p_Sec17p_complex)
   KLMA_70377_M8_COP_coated [endoplasmic reticulum] -> KLMA 70377 M8 COP coated [cytoplasm]

4477. KLMA_70377_M8_COPII_common_ERGLA_Ypt1p_Uso1p_bug1p_Bet3p_Bet5p_Trs20p_Trs23p_Trs31p_Trs33p COPII fusion (KLMA_70377_COPII_ERGL_sec_Ypt1p_Uso1p_bug1p_Bet3p_Bet5p_Trs20p_Trs23p_Trs31p_Trs33p_complex)
   H2O [cytoplasm] + GTP [cytoplasm] + KLMA 70377 M8 COP coated [cytoplasm] -> H+ [cytoplasm] + phosphate [cytoplasm] + GDP [cytoplasm] + KLMA 70377 M8[Golgi] [Golgi]

4478. KLMA 70377 M9 ERAD misfold sec Kar2p complex (KLMA_70377_misfold_ERAD_sec_Kar2p_complex)
   14 H2O[endoplasmic reticulum] + 14 ATP [endoplasmic reticulum] + KLMA_70377_M9 [endoplasmic reticulum] -> 14 H+[endoplasmic reticulum] + 14 phosphate [endoplasmic reticulum] + 14 ADP [endoplasmic reticulum] + KLMA_70377_M9_misf [endoplasmic reticulum]

4479. KLMA_70377_M9_ER demanosylation_s_ERAD3A_sec_Mns1p_complex (KLMA_70377_ERAD3A_sec_Mns1p_complex)
   3 H2O[endoplasmic reticulum] + KLMA_70377_M9_misf_G1 [endoplasmic reticulum] -> 3 D-mannose [endoplasmic reticulum] + KLMA_70377_M9_misf_G2 [endoplasmic reticulum]

4480. KLMA_70377_M9_ERNG_FL_NG_Htm1p_Pdi1P complex ER demanosylation (KLMA_70377_ERAD4A_sec_Mnl1p_Pdi1p_complex)
   3 H2O[endoplasmic reticulum] + KLMA_70377_M9_misf_G2 [endoplasmic reticulum] -> 3 D-mannose [endoplasmic reticulum] + KLMA_70377_M9_misf_G3 [endoplasmic reticulum]

4481. KLMA 70377 M9 cycle accumulation sec acc kar2p complex (KLMA_70377_cycle_accumulation_sec_acc_Kar2p_complex)
   140 H2O[endoplasmic reticulum] + 140 ATP [endoplasmic reticulum] + KLMA_70377_M9_misf2 [endoplasmic reticulum] -> 140 H+[endoplasmic reticulum] + 140 phosphate [endoplasmic reticulum] + 140 ADP [endoplasmic reticulum] + KLMA_70377_M9_misfolding_acc [endoplasmic reticulum]

4482. KLMA 70381 ERAD misfold sec Kar2p complex (KLMA_70381_misfold_ERAD_sec_Kar2p_complex)
   16 H2O[endoplasmic reticulum] + 16 ATP [endoplasmic reticulum] + KLMA_70381 [endoplasmic reticulum] -> 16 H+[endoplasmic reticulum] + 16 phosphate [endoplasmic reticulum] + 16 ADP [endoplasmic reticulum] + KLMA_70381_misf [endoplasmic reticulum]

4483. KLMA 70381 cycle accumulation sec acc kar2p complex (KLMA_70381_cycle_accumulation_sec_acc_Kar2p_complex)
   160 H2O[endoplasmic reticulum] + 160 ATP [endoplasmic reticulum] + KLMA_70381_misf2 [endoplasmic reticulum] -> 160 H+[endoplasmic reticulum] + 160 phosphate [endoplasmic reticulum] + 160 ADP [endoplasmic reticulum] + KLMA_70381_misfolding_acc [endoplasmic reticulum]

4484. KLMA_70381_COPII_TransM_ERGL1B_sec_Sec12p_Sar1p_Sec23p_Sec24p_Bet1p_Bos1p_complex Pre budding complex forming for soluble proteins (KLMA_70381_COPII_TransM_ERGL1B_sec_Sec12p_Sar1p_Sec23p_Sec24p_Bet1p_Bos1p_complex)
   H2O[endoplasmic reticulum] + GTP [endoplasmic reticulum] + KLMA_70381 [endoplasmic reticulum] -> H+[endoplasmic reticulum] + GDP [endoplasmic reticulum] + phosphate [endoplasmic reticulum] + KLMA_70381_COP_coated [endoplasmic reticulum]

4485. KLMA_70381_COPII_common_ERGLA_Sec12p_Sar1p_Sec23p_Sec24p_Erv29p COPII formation (KLMA_70381_COPII_ERGL_sec_Sec13p_Sec31p_Sec16p_Sed4p_Sec5p_Sec17p_complex)
   KLMA_70381_COP_coated [endoplasmic reticulum] -> KLMA 70381 COP coated [cytoplasm]

4486. KLMA_70381_COPII_common_ERGLA_Ypt1p_Uso1p_bug1p_Bet3p_Bet5p_Trs20p_Trs23p_Trs31p_Trs33p COPII fusion (KLMA_70381_COPII_ERGL_sec_Ypt1p_Uso1p_bug1p_Bet3p_Bet5p_Trs20p_Trs23p_Trs31p_Trs33p_complex)
   H2O [cytoplasm] + GTP [cytoplasm] + KLMA 70381 COP coated [cytoplasm] -> H+ [cytoplasm] + phosphate [cytoplasm] + GDP [cytoplasm] + KLMA_70381[Golgi] [Golgi]

4487. KLMA 70382 ERAD misfold sec Kar2p complex (KLMA_70382_misfold_ERAD_sec_Kar2p_complex)
   16 H2O[endoplasmic reticulum] + 16 ATP [endoplasmic reticulum] + KLMA_70382 [endoplasmic reticulum] -> 16 H+[endoplasmic reticulum] + 16 phosphate [endoplasmic reticulum] + 16 ADP [endoplasmic reticulum] + KLMA_70382_misf [endoplasmic reticulum]

4488. KLMA 70382 cycle accumulation sec acc kar2p complex (KLMA_70382_cycle_accumulation_sec_acc_Kar2p_complex)
   160 H2O[endoplasmic reticulum] + 160 ATP [endoplasmic reticulum] + KLMA_70382_misf2 [endoplasmic reticulum] -> 160 H+[endoplasmic reticulum] + 160 phosphate [endoplasmic reticulum] + 160 ADP [endoplasmic reticulum] + KLMA_70382_misfolding_acc [endoplasmic reticulum]

4489. KLMA_70382_COPII_TransM_ERGL1B_sec_Sec12p_Sar1p_Sec23p_Sec24p_Bet1p_Bos1p_complex Pre budding complex forming for soluble proteins (KLMA_70382_COPII_TransM_ERGL1B_sec_Sec12p_Sar1p_Sec23p_Sec24p_Bet1p_Bos1p_complex)
   H2O[endoplasmic reticulum] + GTP [endoplasmic reticulum] + KLMA_70382 [endoplasmic reticulum] -> H+[endoplasmic reticulum] + GDP [endoplasmic reticulum] + phosphate [endoplasmic reticulum] + KLMA_70382_COP_coated [endoplasmic reticulum]

4490. KLMA_70382_COPII_common_ERGLA_Sec12p_Sar1p_Sec23p_Sec24p_Erv29p COPII formation (KLMA_70382_COPII_ERGL_sec_Sec13p_Sec31p_Sec16p_Sed4p_Sec5p_Sec17p_complex)
   KLMA_70382_COP_coated [endoplasmic reticulum] -> KLMA 70382 COP coated [cytoplasm]

4491. KLMA_70382_COPII_common_ERGLA_Ypt1p_Uso1p_bug1p_Bet3p_Bet5p_Trs20p_Trs23p_Trs31p_Trs33p COPII fusion (KLMA_70382_COPII_ERGL_sec_Ypt1p_Uso1p_bug1p_Bet3p_Bet5p_Trs20p_Trs23p_Trs31p_Trs33p_complex)
   H2O [cytoplasm] + GTP [cytoplasm] + KLMA 70382 COP coated [cytoplasm] -> H+ [cytoplasm] + phosphate [cytoplasm] + GDP [cytoplasm] + KLMA_70382[Golgi] [Golgi]

4492. KLMA 70383 ERAD misfold sec Kar2p complex (KLMA_70383_misfold_ERAD_sec_Kar2p_complex)
   16 H2O[endoplasmic reticulum] + 16 ATP [endoplasmic reticulum] + KLMA_70383 [endoplasmic reticulum] -> 16 H+[endoplasmic reticulum] + 16 phosphate [endoplasmic reticulum] + 16 ADP [endoplasmic reticulum] + KLMA_70383_misf [endoplasmic reticulum]

4493. KLMA 70383 cycle accumulation sec acc kar2p complex (KLMA_70383_cycle_accumulation_sec_acc_Kar2p_complex)
   160 H2O[endoplasmic reticulum] + 160 ATP [endoplasmic reticulum] + KLMA_70383_misf2 [endoplasmic reticulum] -> 160 H+[endoplasmic reticulum] + 160 phosphate [endoplasmic reticulum] + 160 ADP [endoplasmic reticulum] + KLMA_70383_misfolding_acc [endoplasmic reticulum]

4494. KLMA_70383_COPII_TransM_ERGL1B_sec_Sec12p_Sar1p_Sec23p_Sec24p_Bet1p_Bos1p_complex Pre budding complex forming for soluble proteins (KLMA_70383_COPII_TransM_ERGL1B_sec_Sec12p_Sar1p_Sec23p_Sec24p_Bet1p_Bos1p_complex)
   H2O[endoplasmic reticulum] + GTP [endoplasmic reticulum] + KLMA_70383 [endoplasmic reticulum] -> H+[endoplasmic reticulum] + GDP [endoplasmic reticulum] + phosphate [endoplasmic reticulum] + KLMA_70383_COP_coated [endoplasmic reticulum]

4495. KLMA_70383_COPII_common_ERGLA_Sec12p_Sar1p_Sec23p_Sec24p_Erv29p COPII formation (KLMA_70383_COPII_ERGL_sec_Sec13p_Sec31p_Sec16p_Sed4p_Sec5p_Sec17p_complex)
   KLMA_70383_COP_coated [endoplasmic reticulum] -> KLMA 70383 COP coated [cytoplasm]

4496. KLMA_70383_COPII_common_ERGLA_Ypt1p_Uso1p_bug1p_Bet3p_Bet5p_Trs20p_Trs23p_Trs31p_Trs33p COPII fusion (KLMA_70383_COPII_ERGL_sec_Ypt1p_Uso1p_bug1p_Bet3p_Bet5p_Trs20p_Trs23p_Trs31p_Trs33p_complex)
   H2O [cytoplasm] + GTP [cytoplasm] + KLMA 70383 COP coated [cytoplasm] -> H+ [cytoplasm] + phosphate [cytoplasm] + GDP [cytoplasm] + KLMA_70383[Golgi] [Golgi]

4497. KLMA 70384 ERAD misfold sec Kar2p complex (KLMA_70384_misfold_ERAD_sec_Kar2p_complex)
   14 H2O[endoplasmic reticulum] + 14 ATP [endoplasmic reticulum] + KLMA_70384 [endoplasmic reticulum] -> 14 H+[endoplasmic reticulum] + 14 phosphate [endoplasmic reticulum] + 14 ADP [endoplasmic reticulum] + KLMA_70384_misf [endoplasmic reticulum]

4498. KLMA 70384 cycle accumulation sec acc kar2p complex (KLMA_70384_cycle_accumulation_sec_acc_Kar2p_complex)
   140 H2O[endoplasmic reticulum] + 140 ATP [endoplasmic reticulum] + KLMA_70384_misf2 [endoplasmic reticulum] -> 140 H+[endoplasmic reticulum] + 140 phosphate [endoplasmic reticulum] + 140 ADP [endoplasmic reticulum] + KLMA_70384_misfolding_acc [endoplasmic reticulum]

4499. KLMA_70384_COPII_TransM_ERGL1B_sec_Sec12p_Sar1p_Sec23p_Sec24p_Bet1p_Bos1p_complex Pre budding complex forming for soluble proteins (KLMA_70384_COPII_TransM_ERGL1B_sec_Sec12p_Sar1p_Sec23p_Sec24p_Bet1p_Bos1p_complex)
   H2O[endoplasmic reticulum] + GTP [endoplasmic reticulum] + KLMA_70384 [endoplasmic reticulum] -> H+[endoplasmic reticulum] + GDP [endoplasmic reticulum] + phosphate [endoplasmic reticulum] + KLMA_70384_COP_coated [endoplasmic reticulum]

4500. KLMA_70384_COPII_common_ERGLA_Sec12p_Sar1p_Sec23p_Sec24p_Erv29p COPII formation (KLMA_70384_COPII_ERGL_sec_Sec13p_Sec31p_Sec16p_Sed4p_Sec5p_Sec17p_complex)
   KLMA_70384_COP_coated [endoplasmic reticulum] -> KLMA 70384 COP coated [cytoplasm]

4501. KLMA_70384_COPII_common_ERGLA_Ypt1p_Uso1p_bug1p_Bet3p_Bet5p_Trs20p_Trs23p_Trs31p_Trs33p COPII fusion (KLMA_70384_COPII_ERGL_sec_Ypt1p_Uso1p_bug1p_Bet3p_Bet5p_Trs20p_Trs23p_Trs31p_Trs33p_complex)
   H2O [cytoplasm] + GTP [cytoplasm] + KLMA 70384 COP coated [cytoplasm] -> H+ [cytoplasm] + phosphate [cytoplasm] + GDP [cytoplasm] + KLMA_70384[Golgi] [Golgi]

4502. KLMA_70427_ERNG_FLI_NG_Cwh41p_complex ER Glycan trimming I (KLMA_70427_ERNG_FLI_NG_sec_Cwh41p_complex)
   3 H2O[endoplasmic reticulum] + KLMA_70427_G3M9 [endoplasmic reticulum] -> 3 D-glucose[endoplasmic reticulum] + KLMA_70427_G2M9 [endoplasmic reticulum]

4503. KLMA_70427_ERNG_FLII_NG_Rot2p_complex ER Glycan trimming II (KLMA_70427_ERNG_FLII_NG_sec_Rot2p_complex)
   3 H2O[endoplasmic reticulum] + KLMA_70427_G2M9 [endoplasmic reticulum] -> 3 D-glucose[endoplasmic reticulum] + KLMA_70427_G1M9 [endoplasmic reticulum]

4504. KLMA_70427_ERNG_FLIII_NG_Rot2p_complex ER Glycan trimming III (KLMA_70427_ERNG_FLIII_NG_sec_Rot2p_complex)
   3 H2O[endoplasmic reticulum] + KLMA_70427_G1M9 [endoplasmic reticulum] -> 3 D-glucose[endoplasmic reticulum] + KLMA_70427_M9 [endoplasmic reticulum]

4505. KLMA_70427_ERNG_FLIV_NG_Mns1p_complex ER demanosylation I (KLMA_70427_ERNG_FLIV_NG_sec_Mns1p_complex)
   3 H2O[endoplasmic reticulum] + KLMA_70427_M9 [endoplasmic reticulum] -> 3 D-mannose [endoplasmic reticulum] + KLMA_70427_M8 [endoplasmic reticulum]

4506. KLMA_70427_M8_COPII_TransM_ERGL1B_sec_Sec12p_Sar1p_Sec23p_Sec24p_Bet1p_Bos1p_complex Pre budding complex forming for soluble proteins (KLMA_70427_COPII_TransM_ERGL1B_sec_Sec12p_Sar1p_Sec23p_Sec24p_Bet1p_Bos1p_complex)
   H2O[endoplasmic reticulum] + GTP [endoplasmic reticulum] + KLMA_70427_M8 [endoplasmic reticulum] -> H+[endoplasmic reticulum] + GDP [endoplasmic reticulum] + phosphate [endoplasmic reticulum] + KLMA_70427_M8_COP_coated [endoplasmic reticulum]

4507. KLMA_70427_M8_COPII_common_ERGLA_Sec12p_Sar1p_Sec23p_Sec24p_Erv29p COPII formation (KLMA_70427_COPII_ERGL_sec_Sec13p_Sec31p_Sec16p_Sed4p_Sec5p_Sec17p_complex)
   KLMA_70427_M8_COP_coated [endoplasmic reticulum] -> KLMA 70427 M8 COP coated [cytoplasm]

4508. KLMA_70427_M8_COPII_common_ERGLA_Ypt1p_Uso1p_bug1p_Bet3p_Bet5p_Trs20p_Trs23p_Trs31p_Trs33p COPII fusion (KLMA_70427_COPII_ERGL_sec_Ypt1p_Uso1p_bug1p_Bet3p_Bet5p_Trs20p_Trs23p_Trs31p_Trs33p_complex)
   H2O [cytoplasm] + GTP [cytoplasm] + KLMA 70427 M8 COP coated [cytoplasm] -> H+ [cytoplasm] + phosphate [cytoplasm] + GDP [cytoplasm] + KLMA 70427 M8[Golgi] [Golgi]

4509. KLMA 70427 M9 ERAD misfold sec Kar2p complex (KLMA_70427_misfold_ERAD_sec_Kar2p_complex)
   10 H2O[endoplasmic reticulum] + 10 ATP [endoplasmic reticulum] + KLMA_70427_M9 [endoplasmic reticulum] -> 10 H+[endoplasmic reticulum] + 10 phosphate [endoplasmic reticulum] + 10 ADP [endoplasmic reticulum] + KLMA_70427_M9_misf [endoplasmic reticulum]

4510. KLMA_60037_GPI_the luminal part of the protein is attached to a GPI anchor via a phosphoethanolaminethe luminal part of the protein is attached to a GPI anchor via a phosphoethanolamine_GPIR_complex (KLMA_60037_GPIRI_sec_GPIR_complex)
   6-O-2-O-((2-aminoethyl)phosphoryl)-alpha-D-mannosyl-(1-2)-{alpha-D-mannosyl-2-O-((2-aminoethyl)phosphoryl)-(1-2)-alpha-D-mannosyl-(1-6)-2-O-((2-aminoethyl)phosphoryl)-alpha-D-mannosyl-(1-4)-alpha-D-glucosaminyl}-O-acyl-1-phosphatidyl-1D-myo-inositol [endoplasmic reticulum] + KLMA_60037 [endoplasmic reticulum] -> H2O[endoplasmic reticulum] + KLMA_60037_GPI_G1 [endoplasmic reticulum]

4511. KLMA_60037_GPI_removes the acyl chain from the inositol_Bst1p (KLMA_60037_GPIRII_sec_Bst1p_complex)
   KLMA_60037_GPI_G1 [endoplasmic reticulum] -> palmitate [endoplasmic reticulum membrane] + KLMA_60037_GPI_G2 [endoplasmic reticulum]

4512. KLMA_70427_M9_ER demanosylation_s_ERAD3A_sec_Mns1p_complex (KLMA_70427_ERAD3A_sec_Mns1p_complex)
   3 H2O[endoplasmic reticulum] + KLMA_70427_M9_misf_G1 [endoplasmic reticulum] -> 3 D-mannose [endoplasmic reticulum] + KLMA_70427_M9_misf_G2 [endoplasmic reticulum]

4513. KLMA_70427_M9_ERNG_FL_NG_Htm1p_Pdi1P complex ER demanosylation (KLMA_70427_ERAD4A_sec_Mnl1p_Pdi1p_complex)
   3 H2O[endoplasmic reticulum] + KLMA_70427_M9_misf_G2 [endoplasmic reticulum] -> 3 D-mannose [endoplasmic reticulum] + KLMA_70427_M9_misf_G3 [endoplasmic reticulum]

4514. KLMA 70427 M9 cycle accumulation sec acc kar2p complex (KLMA_70427_cycle_accumulation_sec_acc_Kar2p_complex)
   100 H2O[endoplasmic reticulum] + 100 ATP [endoplasmic reticulum] + KLMA_70427_M9_misf2 [endoplasmic reticulum] -> 100 H+[endoplasmic reticulum] + 100 phosphate [endoplasmic reticulum] + 100 ADP [endoplasmic reticulum] + KLMA_70427_M9_misfolding_acc [endoplasmic reticulum]

4515. KLMA 70436 ERAD misfold sec Kar2p complex (KLMA_70436_misfold_ERAD_sec_Kar2p_complex)
   18 H2O[endoplasmic reticulum] + 18 ATP [endoplasmic reticulum] + KLMA_70436 [endoplasmic reticulum] -> 18 H+[endoplasmic reticulum] + 18 phosphate [endoplasmic reticulum] + 18 ADP [endoplasmic reticulum] + KLMA_70436_misf [endoplasmic reticulum]

4516. KLMA 70436 cycle accumulation sec acc kar2p complex (KLMA_70436_cycle_accumulation_sec_acc_Kar2p_complex)
   180 H2O[endoplasmic reticulum] + 180 ATP [endoplasmic reticulum] + KLMA_70436_misf2 [endoplasmic reticulum] -> 180 H+[endoplasmic reticulum] + 180 phosphate [endoplasmic reticulum] + 180 ADP [endoplasmic reticulum] + KLMA_70436_misfolding_acc [endoplasmic reticulum]

4517. KLMA_70436_COPII_TransM_ERGL1B_sec_Sec12p_Sar1p_Sec23p_Sec24p_Bet1p_Bos1p_complex Pre budding complex forming for soluble proteins (KLMA_70436_COPII_TransM_ERGL1B_sec_Sec12p_Sar1p_Sec23p_Sec24p_Bet1p_Bos1p_complex)
   H2O[endoplasmic reticulum] + GTP [endoplasmic reticulum] + KLMA_70436 [endoplasmic reticulum] -> H+[endoplasmic reticulum] + GDP [endoplasmic reticulum] + phosphate [endoplasmic reticulum] + KLMA_70436_COP_coated [endoplasmic reticulum]

4518. KLMA_70436_COPII_common_ERGLA_Sec12p_Sar1p_Sec23p_Sec24p_Erv29p COPII formation (KLMA_70436_COPII_ERGL_sec_Sec13p_Sec31p_Sec16p_Sed4p_Sec5p_Sec17p_complex)
   KLMA_70436_COP_coated [endoplasmic reticulum] -> KLMA 70436 COP coated [cytoplasm]

4519. KLMA_70436_COPII_common_ERGLA_Ypt1p_Uso1p_bug1p_Bet3p_Bet5p_Trs20p_Trs23p_Trs31p_Trs33p COPII fusion (KLMA_70436_COPII_ERGL_sec_Ypt1p_Uso1p_bug1p_Bet3p_Bet5p_Trs20p_Trs23p_Trs31p_Trs33p_complex)
   H2O [cytoplasm] + GTP [cytoplasm] + KLMA 70436 COP coated [cytoplasm] -> H+ [cytoplasm] + phosphate [cytoplasm] + GDP [cytoplasm] + KLMA_70436[Golgi] [Golgi]

4520. KLMA 70455 ERAD misfold sec Kar2p complex (KLMA_70455_misfold_ERAD_sec_Kar2p_complex)
   7 H2O[endoplasmic reticulum] + 7 ATP [endoplasmic reticulum] + KLMA_70455 [endoplasmic reticulum] -> 7 H+[endoplasmic reticulum] + 7 phosphate [endoplasmic reticulum] + 7 ADP [endoplasmic reticulum] + KLMA_70455_misf [endoplasmic reticulum]

4521. KLMA 70455 cycle accumulation sec acc kar2p complex (KLMA_70455_cycle_accumulation_sec_acc_Kar2p_complex)
   70 H2O[endoplasmic reticulum] + 70 ATP [endoplasmic reticulum] + KLMA_70455_misf2 [endoplasmic reticulum] -> 70 H+[endoplasmic reticulum] + 70 phosphate [endoplasmic reticulum] + 70 ADP [endoplasmic reticulum] + KLMA_70455_misfolding_acc [endoplasmic reticulum]

4522. KLMA_70455_COPII_TransM_ERGL1B_sec_Sec12p_Sar1p_Sec23p_Sec24p_Bet1p_Bos1p_complex Pre budding complex forming for soluble proteins (KLMA_70455_COPII_TransM_ERGL1B_sec_Sec12p_Sar1p_Sec23p_Sec24p_Bet1p_Bos1p_complex)
   H2O[endoplasmic reticulum] + GTP [endoplasmic reticulum] + KLMA_70455 [endoplasmic reticulum] -> H+[endoplasmic reticulum] + GDP [endoplasmic reticulum] + phosphate [endoplasmic reticulum] + KLMA_70455_COP_coated [endoplasmic reticulum]

4523. KLMA_70455_COPII_common_ERGLA_Sec12p_Sar1p_Sec23p_Sec24p_Erv29p COPII formation (KLMA_70455_COPII_ERGL_sec_Sec13p_Sec31p_Sec16p_Sed4p_Sec5p_Sec17p_complex)
   KLMA_70455_COP_coated [endoplasmic reticulum] -> KLMA 70455 COP coated [cytoplasm]

4524. KLMA_70455_COPII_common_ERGLA_Ypt1p_Uso1p_bug1p_Bet3p_Bet5p_Trs20p_Trs23p_Trs31p_Trs33p COPII fusion (KLMA_70455_COPII_ERGL_sec_Ypt1p_Uso1p_bug1p_Bet3p_Bet5p_Trs20p_Trs23p_Trs31p_Trs33p_complex)
   H2O [cytoplasm] + GTP [cytoplasm] + KLMA 70455 COP coated [cytoplasm] -> H+ [cytoplasm] + phosphate [cytoplasm] + GDP [cytoplasm] + KLMA_70455[Golgi] [Golgi]

4525. KLMA_70456_ERNG_FLI_NG_Cwh41p_complex ER Glycan trimming I (KLMA_70456_ERNG_FLI_NG_sec_Cwh41p_complex)
   5 H2O[endoplasmic reticulum] + KLMA_70456_G3M9 [endoplasmic reticulum] -> 5 D-glucose[endoplasmic reticulum] + KLMA_70456_G2M9 [endoplasmic reticulum]

4526. KLMA_70456_ERNG_FLII_NG_Rot2p_complex ER Glycan trimming II (KLMA_70456_ERNG_FLII_NG_sec_Rot2p_complex)
   5 H2O[endoplasmic reticulum] + KLMA_70456_G2M9 [endoplasmic reticulum] -> 5 D-glucose[endoplasmic reticulum] + KLMA_70456_G1M9 [endoplasmic reticulum]

4527. KLMA_70456_ERNG_FLIII_NG_Rot2p_complex ER Glycan trimming III (KLMA_70456_ERNG_FLIII_NG_sec_Rot2p_complex)
   5 H2O[endoplasmic reticulum] + KLMA_70456_G1M9 [endoplasmic reticulum] -> 5 D-glucose[endoplasmic reticulum] + KLMA_70456_M9 [endoplasmic reticulum]

4528. KLMA_70456_ERNG_FLIV_NG_Mns1p_complex ER demanosylation I (KLMA_70456_ERNG_FLIV_NG_sec_Mns1p_complex)
   5 H2O[endoplasmic reticulum] + KLMA_70456_M9 [endoplasmic reticulum] -> 5 D-mannose [endoplasmic reticulum] + KLMA_70456_M8 [endoplasmic reticulum]

4529. KLMA_70456_M8_COPII_TransM_ERGL1B_sec_Sec12p_Sar1p_Sec23p_Sec24p_Bet1p_Bos1p_complex Pre budding complex forming for soluble proteins (KLMA_70456_COPII_TransM_ERGL1B_sec_Sec12p_Sar1p_Sec23p_Sec24p_Bet1p_Bos1p_complex)
   H2O[endoplasmic reticulum] + GTP [endoplasmic reticulum] + KLMA_70456_M8 [endoplasmic reticulum] -> H+[endoplasmic reticulum] + GDP [endoplasmic reticulum] + phosphate [endoplasmic reticulum] + KLMA_70456_M8_COP_coated [endoplasmic reticulum]

4530. KLMA_70456_M8_COPII_common_ERGLA_Sec12p_Sar1p_Sec23p_Sec24p_Erv29p COPII formation (KLMA_70456_COPII_ERGL_sec_Sec13p_Sec31p_Sec16p_Sed4p_Sec5p_Sec17p_complex)
   KLMA_70456_M8_COP_coated [endoplasmic reticulum] -> KLMA 70456 M8 COP coated [cytoplasm]

4531. KLMA_70456_M8_COPII_common_ERGLA_Ypt1p_Uso1p_bug1p_Bet3p_Bet5p_Trs20p_Trs23p_Trs31p_Trs33p COPII fusion (KLMA_70456_COPII_ERGL_sec_Ypt1p_Uso1p_bug1p_Bet3p_Bet5p_Trs20p_Trs23p_Trs31p_Trs33p_complex)
   H2O [cytoplasm] + GTP [cytoplasm] + KLMA 70456 M8 COP coated [cytoplasm] -> H+ [cytoplasm] + phosphate [cytoplasm] + GDP [cytoplasm] + KLMA 70456 M8[Golgi] [Golgi]

4532. KLMA 70456 M9 ERAD misfold sec Kar2p complex (KLMA_70456_misfold_ERAD_sec_Kar2p_complex)
   18 H2O[endoplasmic reticulum] + 18 ATP [endoplasmic reticulum] + KLMA_70456_M9 [endoplasmic reticulum] -> 18 H+[endoplasmic reticulum] + 18 phosphate [endoplasmic reticulum] + 18 ADP [endoplasmic reticulum] + KLMA_70456_M9_misf [endoplasmic reticulum]

4533. KLMA_70456_M9_ER demanosylation_s_ERAD3A_sec_Mns1p_complex (KLMA_70456_ERAD3A_sec_Mns1p_complex)
   5 H2O[endoplasmic reticulum] + KLMA_70456_M9_misf_G1 [endoplasmic reticulum] -> 5 D-mannose [endoplasmic reticulum] + KLMA_70456_M9_misf_G2 [endoplasmic reticulum]

4534. KLMA_70456_M9_ERNG_FL_NG_Htm1p_Pdi1P complex ER demanosylation (KLMA_70456_ERAD4A_sec_Mnl1p_Pdi1p_complex)
   5 H2O[endoplasmic reticulum] + KLMA_70456_M9_misf_G2 [endoplasmic reticulum] -> 5 D-mannose [endoplasmic reticulum] + KLMA_70456_M9_misf_G3 [endoplasmic reticulum]

4535. KLMA 70456 M9 cycle accumulation sec acc kar2p complex (KLMA_70456_cycle_accumulation_sec_acc_Kar2p_complex)
   180 H2O[endoplasmic reticulum] + 180 ATP [endoplasmic reticulum] + KLMA_70456_M9_misf2 [endoplasmic reticulum] -> 180 H+[endoplasmic reticulum] + 180 phosphate [endoplasmic reticulum] + 180 ADP [endoplasmic reticulum] + KLMA_70456_M9_misfolding_acc [endoplasmic reticulum]

4536. KLMA 70459 ERAD misfold sec Kar2p complex (KLMA_70459_misfold_ERAD_sec_Kar2p_complex)
   12 H2O[endoplasmic reticulum] + 12 ATP [endoplasmic reticulum] + KLMA_70459 [endoplasmic reticulum] -> 12 H+[endoplasmic reticulum] + 12 phosphate [endoplasmic reticulum] + 12 ADP [endoplasmic reticulum] + KLMA_70459_misf [endoplasmic reticulum]

4537. KLMA 70459 cycle accumulation sec acc kar2p complex (KLMA_70459_cycle_accumulation_sec_acc_Kar2p_complex)
   120 H2O[endoplasmic reticulum] + 120 ATP [endoplasmic reticulum] + KLMA_70459_misf2 [endoplasmic reticulum] -> 120 H+[endoplasmic reticulum] + 120 phosphate [endoplasmic reticulum] + 120 ADP [endoplasmic reticulum] + KLMA_70459_misfolding_acc [endoplasmic reticulum]

4538. KLMA_70459_COPII_TransM_ERGL1B_sec_Sec12p_Sar1p_Sec23p_Sec24p_Bet1p_Bos1p_complex Pre budding complex forming for soluble proteins (KLMA_70459_COPII_TransM_ERGL1B_sec_Sec12p_Sar1p_Sec23p_Sec24p_Bet1p_Bos1p_complex)
   H2O[endoplasmic reticulum] + GTP [endoplasmic reticulum] + KLMA_70459 [endoplasmic reticulum] -> H+[endoplasmic reticulum] + GDP [endoplasmic reticulum] + phosphate [endoplasmic reticulum] + KLMA_70459_COP_coated [endoplasmic reticulum]

4539. KLMA_70459_COPII_common_ERGLA_Sec12p_Sar1p_Sec23p_Sec24p_Erv29p COPII formation (KLMA_70459_COPII_ERGL_sec_Sec13p_Sec31p_Sec16p_Sed4p_Sec5p_Sec17p_complex)
   KLMA_70459_COP_coated [endoplasmic reticulum] -> KLMA 70459 COP coated [cytoplasm]